Propanoate metabolism - Treponema pallidum Fribourg-Blanc
KEGG pathway tpb00640
Organism: Treponema pallidum Fribourg-Blanc (Prokaryotes > Bacteria > Spirochaetota > Treponema)
Projected from a reference pathway through KEGG orthologs, so not all of it need apply to this organism.
Class: Metabolism > Carbohydrate metabolism

Reactions
  Propanoyl phosphate <=> Propanoyl-CoA. Propanoyl-CoA + Orthophosphate <=> Propanoyl phosphate + CoA (R00921, EC 2.3.1.8). Catalysed by phosphate acetyltransferase: pta (TPFB_0094).
  Propanoate <=> Propanoyl phosphate. ATP + Propanoate <=> ADP + Propanoyl phosphate (R01353, EC 2.7.2.1). Catalysed by acetate kinase: ackA (TPFB_0476).
